Tetracycline biosynthesis in Pectobacterium carotovorum subsp. carotovorum PCC21
Subsystem of Path2Models BMID000000142337, a genome-scale metabolic model of Pectobacterium carotovorum subsp. carotovorum PCC21. It holds 1 reaction and 4 genes.
The model assigns no subsystems; reactions are grouped by the KEGG pathway of their KEGG reaction, so a group may be only a fragment of its pathway. Arrows are two-way because the pipeline did not curate directions.

reaction | equation | compartment | EC | gene rule | PMID
Acetyl-CoA:carbon-dioxide ligase (ADP-forming) | H(+) + malonyl-CoA(5-) + ADP + phosphate <-> acetyl-CoA(4-) + ATP + bicarbonate | intracellular | 6.4.1.2 | PCC21_002550 or PCC21_002560 or PCC21_009900 or PCC21_028670 | -